TETRAHYDROBIOPTERIN METABOLISM in Bacteroides cellulosilyticus DSM 14838
Subsystem of Bacteroides cellulosilyticus DSM 14838 (cgj-tang/MAMBO_MCMC_run), a genome-scale metabolic model of Bacteroides cellulosilyticus DSM 14838. It holds 3 reactions and 1 gene.
The model file names no subsystems; reactions are grouped by the subsystem or pathway that their identifiers have in BiGG, VMH, KEGG or MetaCyc, so a group may be only a fragment of its pathway.

1. GTP 7,8-8,9-dihydrolase Folate biosynthesis EC:3.5.4.16 (r0120)
   GTP + Water → Formamidopyrimidine nucleoside triphosphate  (cytosol)
   Genes: 0000000.0.peg.681

2. 2-Amino-4-hydroxy-6-(erythro-1,2,3-trihydroxypropyl) dihydropteridine triphosphate 7,8-8,9-dihydrolase Folate biosynthesis EC:3.5.4.16 (r0708)
   7,8-dihydroneopterin 3'-triphosphate(4-) + Water → 2,5-Diamino-6-(5-triphosphoryl-3,4-trihydroxy-2-oxopentyl)- amino-4-oxopyrimidine  (cytosol)
   Genes: 0000000.0.peg.681

3. GTP 7,8-8,9-dihydrolase Folate biosynthesis EC:3.5.4.16 (r0777)
   2,5-Diaminopyrimidine nucleoside triphosphate → 2,5-Diamino-6-(5-triphosphoryl-3,4-trihydroxy-2-oxopentyl)- amino-4-oxopyrimidine  (cytosol)
   Genes: 0000000.0.peg.681